# Glycerophospholipid metabolism - Staphylococcus aureus subsp. aureus JKD6159 (CA-MRSA)
KEGG pathway suj00564
Organism: Staphylococcus aureus subsp. aureus JKD6159 (CA-MRSA) (Prokaryotes > Bacteria > Bacilli > Staphylococcus)
Genes are placed on KEGG's reference pathway by orthology. The organism may not use every step.
Class: Metabolism > Lipid metabolism

[Reactions]
Phosphatidate => CDP-diacylglycerol. CTP + Phosphatidate <=> Diphosphate + CDP-diacylglycerol (R01799, EC 2.7.7.41). Catalysed by phosphatidate cytidylyltransferase: SAA6159_01116.
1,2-Diacyl-sn-glycerol => Phosphatidate. ATP + 1,2-Diacyl-sn-glycerol <=> ADP + Phosphatidate (R02240, EC 2.7.1.107). Catalysed by diacylglycerol kinase (ATP): SAA6159_01829.
sn-Glycero-3-phosphocholine => sn-Glycerol 3-phosphate + Choline. sn-Glycero-3-phosphocholine + H2O <=> Choline + sn-Glycerol 3-phosphate (R01030, EC 3.1.4.46). Catalysed by glycerophosphoryl diester phosphodiesterase: SAA6159_00975, SAA6159_01644, SAA6159_00029, SAA6159_00202, SAA6159_00818.
sn-Glycerol 3-phosphate <=> Glycerone phosphate. sn-Glycerol 3-phosphate + NAD+ <=> Glycerone phosphate + NADH + H+ (R00842, EC 1.1.1.94). Catalysed by glycerol-3-phosphate dehydrogenase (NAD(P)+): SAA6159_01338.
1-Acyl-sn-glycerol 3-phosphate => Phosphatidate. Phosphatidate + CoA <=> 1-Acyl-sn-glycerol 3-phosphate + Acyl-CoA (R02241, EC 2.3.1.51). Catalysed by 1-acyl-sn-glycerol-3-phosphate acyltransferase: SAA6159_01650.
sn-Glycerol 1-phosphate => Heptaprenylglyceryl phosphate. sn-Glycerol 1-phosphate + all-trans-Heptaprenyl diphosphate <=> Heptaprenylglyceryl phosphate + Diphosphate (R12699, EC 2.5.1.-). Catalysed by heptaprenylglyceryl phosphate synthase: SAA6159_01837.
Heptaprenylglycerol => Diacetylheptaprenylglycerol. Heptaprenylglycerol + 2 Acetyl-CoA <=> Diacetylheptaprenylglycerol + 2 CoA (R12701, EC 2.3.1.-). Catalysed by heptaprenylglycerol acetyltransferase: SAA6159_00719.
sn-Glycerol 3-phosphate <=> Glycerone phosphate. sn-Glycerol 3-phosphate + NADP+ <=> Glycerone phosphate + NADPH + H+ (R00844, EC 1.1.1.94). Catalysed by glycerol-3-phosphate dehydrogenase (NAD(P)+): SAA6159_01338.
sn-Glycerol 3-phosphate <=> Glycerone phosphate. sn-Glycerol 3-phosphate + FAD <=> Glycerone phosphate + FADH2 (R00848, EC 1.1.5.3). Catalysed by glycerol-3-phosphate dehydrogenase: SAA6159_01155.
sn-Glycerol 3-phosphate => CDP-glycerol. CTP + sn-Glycerol 3-phosphate <=> Diphosphate + CDP-glycerol (R00856, EC 2.7.7.39). Catalysed by glycerol-3-phosphate cytidylyltransferase: tagD (SAA6159_00596).
sn-Glycerol 3-phosphate => 1-Acyl-sn-glycerol 3-phosphate. Acyl phosphate + sn-Glycerol 3-phosphate <=> 1-Acyl-sn-glycerol 3-phosphate + Orthophosphate (R12241, EC 2.3.1.275). Catalysed by acyl phosphate:glycerol-3-phosphate acyltransferase: plsY (SAA6159_01219).
sn-Glycero-3-phosphoethanolamine => Ethanolamine + sn-Glycerol 3-phosphate. sn-Glycero-3-phosphoethanolamine + H2O <=> Ethanolamine + sn-Glycerol 3-phosphate (R01470, EC 3.1.4.46). Catalysed by glycerophosphoryl diester phosphodiesterase: SAA6159_00975, SAA6159_01644, SAA6159_00029, SAA6159_00202, SAA6159_00818.
CDP-diacylglycerol => Phosphatidylglycerophosphate. CDP-diacylglycerol + sn-Glycerol 3-phosphate <=> CMP + Phosphatidylglycerophosphate (R01801, EC 2.7.8.5). Catalysed by CDP-diacylglycerol---glycerol-3-phosphate 3-phosphatidyltransferase: pgsA (SAA6159_01138).
Phosphatidylglycerol => Cardiolipin. 2 Phosphatidylglycerol <=> Cardiolipin + Glycerol (R07390, EC 2.7.8.-). Catalysed by cardiolipin synthase A/B: cls (SAA6159_01185), cls (SAA6159_02002).

[Other genes on the map]
SAA6159_01686: alpha/beta hydrolase [K01048; EC 3.1.1.5]

[Compounds on the reference map, across all species]
Acyl-CoA; L-Serine; Acetaldehyde; sn-Glycerol 3-phosphate; Glycerone phosphate; Choline; Phosphatidylcholine; Ethanolamine; CDP-diacylglycerol; CDP-choline; Phosphatidylglycerol; Ethanolamine phosphate; Phosphatidylethanolamine; Phosphatidate; CDP-glycerol; CDP-ethanolamine; Choline phosphate; sn-Glycerol 1-phosphate; 1,2-Diacyl-sn-glycerol; sn-Glycero-3-phosphocholine; 1-Acyl-sn-glycerol 3-phosphate; 1-Phosphatidyl-D-myo-inositol; N-Methylethanolamine phosphate; sn-Glycero-3-phosphoethanolamine; Phosphatidyl-N-methylethanolamine; Acetylcholine; Phosphatidylserine; Acylglycerone phosphate; 1-Acylglycerophosphoinositol; L-Serine-phosphoethanolamine; Phosphatidylglycerophosphate; 2-Acyl-sn-glycerol 3-phosphate; 1-Acyl-sn-glycero-3-phosphocholine; 2-Acyl-sn-glycero-3-phosphocholine; Phosphatidyl-N-dimethylethanolamine; 1-Acyl-sn-glycero-3-phosphoethanolamine; 3-(O-Geranylgeranyl)-sn-glycerol 1-phosphate; 2,3-Bis-(O-geranylgeranyl)-sn-glycerol 1-phosphate; 2-Acyl-sn-glycero-3-phosphoethanolamine; 2-Acyl-sn-glycero-3-phosphoserine; Aminoacyl-phosphatidylglycerol; Cardiolipin; Triethanolamine; Diethanolamine; Phosphodimethylethanolamine; CDP-2,3-bis-(O-geranylgeranyl)-sn-glycerol; 1-Acyl-sn-glycero-3-phosphoserine; 1-Acyl-sn-glycero-3-phosphoglycerol; Monolysocardiolipin; Diacylglycerylhomoserine; Diacylglyceryl-N,N,N-trimethylhomoserine; 2,3-Bis-(O-geranylgeranyl)-sn-glycero-1-phospho-L-serine; 2,3-Bis-(O-phytanyl)-sn-glycerol 1-phosphate; Heptaprenylglyceryl phosphate; Heptaprenylglycerol; Diacetylheptaprenylglycerol

[Related pathways]
Glycolysis / Gluconeogenesis; Glycine, serine and threonine metabolism; Glycerolipid metabolism; Inositol phosphate metabolism; Pyruvate metabolism
